# Sulfur cycle - Serratia fonticola GS2
KEGG pathway sfg01320
Organism: Serratia fonticola GS2 (Prokaryotes > Bacteria > Enterobacteria > Serratia)
Derived from the reference map by orthology, which does not show that the pathway is active here.
Class: Pathway map

[Assimilatory sulfate reduction, sulfate => H2S (module M00176, complete in this genome)]
1) Sulfate => Adenylyl sulfate. ATP + Sulfate <=> Diphosphate + Adenylyl sulfate (R00529, EC 2.7.7.4). Catalysed by sulfate adenylyltransferase subunit 1: cysN (AV650_08050); sulfate adenylyltransferase subunit 2: AV650_08045.
2) Adenylyl sulfate => 3'-Phosphoadenylyl sulfate. ATP + Adenylyl sulfate <=> ADP + 3'-Phosphoadenylyl sulfate (R00509, EC 2.7.1.25). Catalysed by adenylylsulfate kinase: AV650_08055.
3) 3'-Phosphoadenylyl sulfate => Sulfite. Thioredoxin + 3'-Phosphoadenylyl sulfate <=> Thioredoxin disulfide + Sulfite + Adenosine 3',5'-bisphosphate (R02021, EC 1.8.4.8). Catalysed by phosphoadenosine phosphosulfate reductase: AV650_08020.
4) Sulfite => Hydrogen sulfide. Hydrogen sulfide + 3 NADP+ + 3 H2O <=> Sulfite + 3 NADPH + 3 H+ (R00858, EC 1.8.1.2). Catalysed by sulfite reductase (NADPH) flavoprotein alpha-component: cysJ (AV650_08010); sulfite reductase (NADPH) hemoprotein beta-component: AV650_08015.

[Further reactions]
Hydrogen sulfide => L-Cysteine. O-Acetyl-L-serine + Hydrogen sulfide <=> L-Cysteine + Acetate (R00897, EC 2.5.1.47). Catalysed by cysteine synthase: AV650_09900, AV650_22650.
Links Tetrathionate and Thiosulfate. Tetrathionate + 2 e- <=> 2 Thiosulfate (R10150). Catalysed by tetrathionate reductase subunit A: AV650_09715; tetrathionate reductase subunit B: AV650_09705; tetrathionate reductase subunit C: AV650_09710.

[Modules complete in this genome]
Cysteine biosynthesis, serine => cysteine (M00021)
Assimilatory sulfate reduction, sulfate => H2S (M00176)
